One subsystem of AGORA2 Streptococcus agalactiae GB00557, a genome-scale metabolic model of Streptococcus agalactiae GB00557, version 2.01: 10 reactions.

- ATP + Cobinamide + H+ ⇌ Adenosyl cobinamide + triphosphate(5-) in the cytosol. Cobinamide adenyltransferase (EC 2.5.1.17), no gene assigned.
- Adenosyl cobinamide + ATP → Adenosyl cobinamide phosphate + ADP + H+ in the cytosol. Adenosyl cobinamide kinase (EC 2.7.1.156), no gene assigned.
- Adenosyl cobinamide phosphate + GTP + H+ → Adenosine-GDP-cobinamide + Diphosphate in the cytosol. Adenosyl cobinamide phosphate guanyltransferase (EC 2.7.1.156), no gene assigned.
- Adenosine-GDP-cobinamide + N1-(alpha-D-ribosyl)-5,6-dimethylbenzimidazole → Adenosylcobalamin + GMP + H+ in the cytosol. Adenosylcobalamin 5-phosphate synthase (EC 3.1.3.73), no gene assigned.
- 2 S-Adenosyl-L-methionine + Coproporphyrinogen III → 2 CO2 + 2 5-Deoxyadenosine + 2 L-methionine + Protoporphyrinogen IX in the cytosol. Oxygen Independent coproporphyrinogen-III oxidase (EC 1.3.99.22), no gene assigned.
- 3 Fumarate + Protoporphyrinogen IX → Protoporphyrin + 3 Succinate in the cytosol. protoporphyrinogen oxidase (anaerobic) (EC 1.3.3.4), no gene assigned.
- N1-(5-Phospho-alpha-D-ribosyl)-5,6-dimethylbenzimidazole + H2O → phosphate + N1-(alpha-D-ribosyl)-5,6-dimethylbenzimidazole in the cytosol. alpha-ribazole 5-phosphate phosphatase (EC 3.1.3.-), no gene assigned.
- 2 S-Adenosyl-L-methionine + Uroporphyrinogen III → 2 S-Adenosyl-L-homocysteine + dihydrosirohydrochlorin + H+ in the cytosol. uroporphyrinogen methyltransferase (EC 2.1.1.107), no gene assigned.
- dihydrosirohydrochlorin + NAD+ → H+ + NADH + sirohydrochlorin in the cytosol. sirohydrochlorin dehydrogenase (NAD) (EC 1.3.1.76, 2.1.1.107), no gene assigned.
- Fe2+ + sirohydrochlorin → 3 H+ + Siroheme in the cytosol. sirohydrochlorin ferrochelatase (EC 2.1.1.107, 1.3.1.76, 4.99.1.4), no gene assigned.

Subsystem: Vitamin B12 metabolism